Pentose and glucuronate interconversions in Pseudomonas fluorescens NCIMB 11764
Subsystem of AGORA2 Pseudomonas fluorescens NCIMB 11764, a genome-scale metabolic model of Pseudomonas fluorescens NCIMB 11764, version 2.01. It holds 8 reactions and 10 genes.
Reactions are grouped by the subsystem they have in other AGORA2 strains.

- 2,5-Dioxopentanoate + Water + Nicotinamide adenine dinucleotide phosphate ⇌ 2-Oxoglutarate + 2 proton + Nicotinamide adenine dinucleotide phosphate - reduced in the cytoplasm. 2,5-dioxopentanoate:NADP+ 5-oxidoreductase (EC 1.2.1.3, 1.2.1.26), encoded by B723_RS09590 or B723_RS18580 or B723_RS25095 or B723_RS22850 or B723_RS12995. MetaNetX MNXR5727.
- D-ribulose 5-phosphate(2-) ⇌ D-Arabinose 5-phosphate in the cytoplasm. arabinose-5-phosphate isomerase (EC 5.3.1.13), encoded by B723_RS09760. MetaNetX MNXR300.
- L-arabinose ⇌ L-Ribulose in the cytoplasm. L-arabinose isomerase (EC 5.3.1.4), no gene assigned. MetaNetX MNXR5440.
- 2-Dehydro-3-deoxy-D-gluconate + ATP → 2-Dehydro-3-deoxy-D-gluconate 6-phosphate + ADP + proton in the cytoplasm. 2-dehydro-3-deoxygluconokinase (EC 2.7.1.178, 2.7.1.45), encoded by B723_RS19330.
- L-Ribulose 5-phosphate ⇌ L-Xylulose 5-phosphate in the cytoplasm. L-ribulose-5-phosphate 3-epimerase, encoded by 1221522.3.5304_38.peg. MetaNetX MNXR5347.
- L-Ribulose 5-phosphate ⇌ D-xylulose 5-phosphate(2-) in the cytoplasm. L-ribulose-phosphate 4-epimerase (EC 5.1.3.4), no gene assigned. MetaNetX MNXR4588.
- aldehydo-D-xylose ⇌ D-xylulose in the cytoplasm. xylose isomerase (EC 5.3.1.5), encoded by B723_RS25105. MetaNetX MNXR93714.
- D-Xylonate → 2-Dehydro-3-deoxy-D-xylonate + Water in the cytoplasm. D-Xylonate hydro-lyase (EC 4.2.1.82), encoded by B723_RS25085. MetaNetX MNXR8578.